Valine, leucine and isoleucine biosynthesis in Geobacillus thermoglucosidasius (strain C56-YS93)
Subsystem of Path2Models BMID000000141669, a genome-scale metabolic model of Geobacillus thermoglucosidasius (strain C56-YS93). It holds 24 reactions and 27 genes.
The model assigns no subsystems; reactions are grouped by the KEGG pathway of their KEGG reaction, so a group may be only a fragment of its pathway. Arrows are two-way because the pipeline did not curate directions.

1. R03898 (MNXR15483_i), EC 4.2.1.35
   H2O + citraconate(2-) <-> D-erythro-3-methylmalate(2-)  (intracellular)
   Genes: Geoth_0984 or Geoth_0985
   KEGG R03898

2. (2R,3S)-3-methylmalate:NAD+ oxidoreductase (MNXR14719_i), EC 1.1.1.85, 1.1.1.n5
   NADH(2-) + CO(2) + 2-oxobutanoate <-> D-erythro-3-methylmalate(2-) + NAD(+)  (intracellular)
   Genes: Geoth_0983
   KEGG R00994

3. L-leucine:NAD+ oxidoreductase (deaminating) (MNXR5732_i), EC 1.4.1.9
   H(+) + NADH(2-) + NH4(+) + 4-methyl-2-oxopentanoate <-> L-leucine zwitterion + H2O + NAD(+)  (intracellular)
   Genes: Geoth_1305 or Geoth_0978 or MetaCyc_GHH3_1342_MONOMER
   KEGG R01088

4. L-Leucine:2-oxoglutarate aminotransferase (MNXR31792_i), EC 2.6.1.42, 2.6.1.6, 2.6.1.67
   4-methyl-2-oxopentanoate + L-glutamate <-> L-leucine zwitterion + 2-oxoglutarate  (intracellular)
   Genes: Geoth_0978 or Geoth_1305 or MetaCyc_GHH3_1014_MONOMER
   KEGG R01090

5. L-Valine:2-oxoglutarate aminotransferase (MNXR32586_i), EC 2.6.1.42, 2.6.1.6
   3-methyl-2-oxobutanoate + L-glutamate <-> L-valine zwitterion + 2-oxoglutarate  (intracellular)
   Genes: Geoth_0978 or Geoth_1305 or MetaCyc_GHH3_1014_MONOMER
   KEGG R01214

6. L-Isoleucine:2-oxoglutarate aminotransferase (MNXR31743_i), EC 2.6.1.42, 2.6.1.67
   2-oxoglutarate + L-isoleucine zwitterion <-> (S)-3-methyl-2-oxovalerate + L-glutamate  (intracellular)
   Genes: Geoth_0978 or Geoth_1305 or MetaCyc_GHH3_1014_MONOMER
   KEGG R02199

7. (R)-2,3-Dihydroxy-3-methylpentanoate hydro-lyase (MNXR1536_i), EC 4.2.1.9
   H2O + (S)-3-methyl-2-oxovalerate <-> (2R,3R)-2,3-dihydroxy-3-methylpentanoate  (intracellular)
   Genes: Geoth_1556 or MetaCyc_GHH3_1602_MONOMER
   KEGG R05070

8. (R)-2,3-Dihydroxy-3-methylpentanoate:NADP+ oxidoreductase (isomerizing) (MNXR15892_i), EC 1.1.1.86
   H(+) + (R)-3-hydroxy-3-methyl-2-oxopentanoate + NADPH <-> (2R,3R)-2,3-dihydroxy-3-methylpentanoate + NADP(+)  (intracellular)
   Genes: Geoth_0981
   KEGG R05068

9. (R)-2,3-Dihydroxy-3-methylbutanoate:NADP+ oxidoreductase (isomerizing) (MNXR15675_i), EC 1.1.1.86
   H(+) + 3-hydroxy-3-methyl-2-oxobutanoate + NADPH <-> NADP(+) + 2,3-dihydroxy-3-methylbutanoate  (intracellular)
   Genes: Geoth_0981
   KEGG R04440

10. 2,3-Dihydroxy-3-methylbutanoate hydro-lyase (MNXR1535_i), EC 4.2.1.9
   2,3-dihydroxy-3-methylbutanoate <-> H2O + 3-methyl-2-oxobutanoate  (intracellular)
   Genes: Geoth_1556 or MetaCyc_GHH3_1602_MONOMER
   KEGG R01209, R04441

11. acetyl-CoA:3-methyl-2-oxobutanoate C-acetyltransferase (thioester-hydrolysing, carboxymethyl-forming) (MNXR3135_i), EC 2.3.3.13, 4.1.3.12
   H2O + acetyl-CoA(4-) + 3-methyl-2-oxobutanoate <-> H(+) + CoA + (2S)-2-isopropylmalate(2-)  (intracellular)
   Genes: Geoth_0982 or MetaCyc_GHH3_1018_MONOMER
   KEGG R01213

12. 2-Isopropylmalate hydro-lyase (MNXR3134_i), EC 4.2.1.33
   (2S)-2-isopropylmalate(2-) <-> 2-isopropylmaleate(2-) + H2O  (intracellular)
   Genes: Geoth_0984 or Geoth_0985 or MetaCyc_GHH3_1020_MONOMER or MetaCyc_GHH3_1021_MONOMER
   KEGG R03968

13. 3-Isopropylmalate hydro-lyase (MNXR3133_i), EC 4.2.1.33
   (2R,3S)-3-isopropylmalate(2-) <-> 2-isopropylmaleate(2-) + H2O  (intracellular)
   Genes: Geoth_0984 or Geoth_0985 or MetaCyc_GHH3_1020_MONOMER or MetaCyc_GHH3_1021_MONOMER
   KEGG R04001

14. L-Valine:NAD+ oxidoreductase(deaminating) (MNXR14818_i), EC 1.4.1.23, 1.4.1.9
   H(+) + NADH(2-) + NH4(+) + 3-methyl-2-oxobutanoate <-> L-valine zwitterion + H2O + NAD(+)  (intracellular)
   Genes: Geoth_1305 or Geoth_0978
   KEGG R01434

15. 3-Isopropylmalate:NAD+ oxidoreductase (MNXR3132_i), EC 1.1.1.85
   H(+) + NADH(2-) + (2S)-2-isopropyl-3-oxosuccinate(2-) <-> NAD(+) + (2R,3S)-3-isopropylmalate(2-)  (intracellular)
   Genes: Geoth_0983 or MetaCyc_GHH3_1019_MONOMER
   KEGG R04426

16. L-Isoleucine:NAD+ oxidoreductase(deaminating) (MNXR14982_i), EC 1.4.1.9
   H2O + L-isoleucine zwitterion + NAD(+) <-> H(+) + NADH(2-) + NH4(+) + (S)-3-methyl-2-oxovalerate  (intracellular)
   Genes: Geoth_1305 or Geoth_0978
   KEGG R02196

17. L-threonine ammonia-lyase (2-oxobutanoate-forming) (MNXR5058_i), EC 4.3.1.19
   NH4(+) + 2-oxobutanoate <-> L-threonine zwitterion  (intracellular)
   Genes: Geoth_0697 or Geoth_1772 or Geoth_2127 or MetaCyc_GHH3_732_MONOMER or MetaCyc_GHH3_1819_MONOMER or MetaCyc_GHH3_2175_MONOMER
   KEGG R00996

18. L-Valine:pyruvate aminotransferase (MNXR5342_i), EC 2.6.1.66
   3-methyl-2-oxobutanoate + L-alanine zwitterion <-> L-valine zwitterion + pyruvate  (intracellular)
   Genes: Geoth_0978 or Geoth_1305
   KEGG R01215

19. pyruvate:2-oxobutanoate acetaldehydetransferase (decarboxylating) (MNXR385_i), EC 2.2.1.6, 4.1.3.18
   H(+) + 2-oxobutanoate + pyruvate <-> (S)-2-hydroxy-2-ethyl-3-oxobutanoate + CO(2)  (intracellular)
   Genes: Geoth_0979 or Geoth_0980 or Geoth_3495 or MetaCyc_GHH3_1016_MONOMER or MetaCyc_GHH3_1015_MONOMER or MetaCyc_GHH3_3568_MONOMER
   KEGG R08648

20. (S)-2-Aceto-2-hydroxybutanoate:NADP+ oxidoreductase (isomerizing) (MNXR15893_i), EC 1.1.1.86, 5.4.99.3
   (S)-2-hydroxy-2-ethyl-3-oxobutanoate <-> (R)-3-hydroxy-3-methyl-2-oxopentanoate  (intracellular)
   Genes: Geoth_0981
   KEGG R05069

21. pyruvate:pyruvate acetaldehydetransferase (decarboxylating) (MNXR392_i), EC 2.2.1.6, 4.1.3.18
   H(+) + 2 pyruvate <-> CO(2) + 2-acetyllactate  (intracellular)
   Genes: Geoth_0979 or Geoth_0980 or Geoth_3495 or MetaCyc_GHH3_1016_MONOMER or MetaCyc_GHH3_1015_MONOMER or MetaCyc_GHH3_3568_MONOMER
   KEGG R00006, R00226

22. 2-Acetolactate methylmutase (MNXR6714_i), EC 1.1.1.86, 5.4.99.3
   3-hydroxy-3-methyl-2-oxobutanoate <-> 2-acetyllactate  (intracellular)
   Genes: Geoth_0981
   KEGG R03052, R05071

23. R01652 (MNXR3962_i), EC 1.1.1.85
   H(+) + (2S)-2-isopropyl-3-oxosuccinate(2-) <-> CO(2) + 4-methyl-2-oxopentanoate  (intracellular)
   Genes: Geoth_0983
   KEGG R01652

24. (R)-2-Methylmalate hydro-lyase (MNXR7636_i), EC 4.2.1.35
   H2O + citraconate(2-) <-> D-citramalate(2-)  (intracellular)
   Genes: Geoth_0984 or Geoth_0985
   KEGG R03896